De Novo Triacylglycerol Biosynthesis TG(16:1(9Z)/18:2(9Z,12Z)/20:3(5Z,8Z,11Z)) (SMP0089586, PW090606)

Organism: Rattus norvegicus
Category: Metabolic

Summary:
A triglyceride (TG, triacylglycerol, TAG, or triacylglyceride) is an ester derived from glycerol and three fatty acids. Triglycerides are the main constituents of body fat in humans and other animals, as well as vegetable fat. They are also present in the blood to enable the bidirectional transference of adipose fat and blood glucose from the liver, and are a major component of human skin oils (Wikipedia). De novo biosynthesis of triglycerides is also known as the phosphatidic acid pathway, and it is mainly associated with the liver and adipose tissue. All membrane-localized enzymes are coloured dark green in the image. First, dihydroxyacetone phosphate (or glycerone phosphate) from glycolysis is used by the cytosolic enzyme glycerol-3-phosphate dehydrogenase [NAD(+)] to synthesize sn-glycerol 3-phosphate. Second, the mitochondrial outer membrane enzyme glycerol-3-phosphate acyltransferase esterifies an acyl-group to the sn-1 position of sn-glycerol 3-phosphate to form 1-acyl-sn-glycerol 3-phosphate (lysophosphatidic acid or LPA). The next three steps are localized to the endoplasmic reticulum membrane. The enzyme 1-acyl-sn-glycerol-3-phosphate acyltransferase converts LPA into phosphatidic acid (1,2-diacyl-sn-glycerol 3-phosphate) by esterifying an acyl-group to the sn-2 position of the glycerol backbone. Next, magnesium-dependent phosphatidate phosphatase catalyzes the conversion of phosphatidic acid into diacylglycerol. Last, the enzyme diacylglycerol O-acyltransferase synthesizes triacylglycerol from diacylglycerol and a fatty acyl-CoA.

Proteins:
Glycerol-3-phosphate dehydrogenase [NAD(+)] (Gpd1l, D3ZAP9); Glycerol-3-phosphate acyltransferase 2, mitochondrial (Gpat2, D3ZI76); 1-acylglycerol-3-phosphate O-acyltransferase 1; Lipin 2; Diacylglycerol O-acyltransferase 1 (Dgat1, Q9ERM3)

Metabolites:
Coenzyme A; DG(16:1(9Z)/18:2(9Z,12Z)/0:0); Dihydroxyacetone phosphate; Glycerol 3-phosphate; Hydrogen Ion; LPA(16:1(9Z)/0:0); Linoleoyl-CoA; Meadoyl-CoA; NAD; NADH; PA(16:1(9Z)/18:2(9Z,12Z)); Palmitoleyl-CoA; Phosphate; TG(16:1(9Z)/18:2(9Z,12Z)/20:3(5Z,8Z,11Z)); Water

Steps:
1. NADH + Dihydroxyacetone phosphate + Hydrogen Ion => NAD + Glycerol 3-phosphate; catalysed by Glycerol-3-phosphate dehydrogenase [NAD(+)], cytoplasmic (Gpd1l)
2. Palmitoleyl-CoA + Glycerol 3-phosphate => Coenzyme A + LPA(16:1(9Z)/0:0); catalysed by Glycerol-3-phosphate acyltransferase 2, mitochondrial (Gpat2)
3. Transport: LPA(16:1(9Z)/0:0) [Mitochondrial Outer Membrane] => LPA(16:1(9Z)/0:0) [Endoplasmic Reticulum Membrane]
4. Linoleoyl-CoA + LPA(16:1(9Z)/0:0) => Coenzyme A + PA(16:1(9Z)/18:2(9Z,12Z)); catalysed by 1-acylglycerol-3-phosphate O-acyltransferase 1
5. PA(16:1(9Z)/18:2(9Z,12Z)) + Water => DG(16:1(9Z)/18:2(9Z,12Z)/0:0) + Phosphate; catalysed by Lipin 2
6. Meadoyl-CoA + DG(16:1(9Z)/18:2(9Z,12Z)/0:0) => TG(16:1(9Z)/18:2(9Z,12Z)/20:3(5Z,8Z,11Z)) + Coenzyme A; catalysed by Diacylglycerol O-acyltransferase (Dgat1)

Linked pathways:
Glycolysis via Dihydroxyacetone phosphate